One subsystem of AGORA2 Escherichia coli KTE211, a genome-scale metabolic model of Escherichia coli KTE211, version 2.01: 3 reactions and 7 genes.

1. Superoxide Dismutase, EC 1.15.1.1
   2 H+ + 2 superoxide -> Hydrogen peroxide + O2  (cytosol)
   Genes: A15W_RS00580 or A15W_RS12380 or A15W_RS12425 or WP_001296099.1

2. hydrogen peroxide reductase (thioredoxin), EC 1.11.1.7
   Hydrogen peroxide + Reduced thioredoxin -> 2 H2O + Oxidized thioredoxin  (cytosol)
   Genes: A15W_RS01340

3. Hydrogen-Peroxide:Hydrogen-Peroxide Oxidoreductase Ec:1.11.1.6
   2 Hydrogen peroxide -> 2 H2O + O2  (cytosol)
   Genes: (A15W_RS00405 or A15W_RS12010) or (A15W_RS00405 or A15W_RS12010)

Genes: A15W_RS00580, A15W_RS12380, A15W_RS12425, WP_001296099.1, A15W_RS01340, A15W_RS00405, A15W_RS12010

Subsystem: ROS detoxification